One subsystem of Model Exported from COBRA Toolbox (emilpaulitz/PCM), a genome-scale metabolic model of an organism or community that the file does not name: 27 reactions and 16 genes.

1. Pyr kinase, EC 2.7.1.40
   Adenosine 5-diphosphate + Phosphoenolpyruvate + H+, proton + 0.00453322 prot_G00370 + 0.00471191 prot_G00958 => Adenosine 5-triphosphate + Pyruvate  (chloroplast)
   Genes: ATSus_1_1G39000 and ATSus_1_3G32190

2. ATP:D-fructose-6-phosphate 1-phosphotransferase, EC 2.7.1.11
   Adenosine 5-triphosphate + H+, proton + D-Fructose 6-phosphate + 0.226403 prot_G00477 => Adenosine 5-diphosphate + Fructose 1,6-bisphosphate  (chloroplast)
   Genes: ATSus_1_2G22100

3. Pyr kinase, EC 2.7.1.40
   Adenosine 5-diphosphate + Phosphoenolpyruvate + H+, proton + 0.00471191 prot_G00958 + 0.00459929 prot_G01349 => Adenosine 5-triphosphate + Pyruvate  (chloroplast)
   Genes: ATSus_1_3G32190 and ATSus_1_5G51710

4. ATP:D-fructose-6-phosphate 1-phosphotransferase, EC 2.7.1.11
   Adenosine 5-triphosphate + H+, proton + D-Fructose 6-phosphate + 0.226306 prot_G01508 => Adenosine 5-diphosphate + Fructose 1,6-bisphosphate  (chloroplast)
   Genes: ATSus_1_5G60180

5. ATP:3-phospho-D-glycerate 1-phosphotransferase (reversible), EC 2.7.2.3
   Adenosine 5-diphosphate + 3-Phospho-D-glyceroyl phosphate + 0.00436427 prot_G00212 => Adenosine 5-triphosphate + 3-Phosphoglycerate  (chloroplast)
   Genes: ATSus_1_1G51310

6. ATP:3-phospho-D-glycerate 1-phosphotransferase, EC 2.7.2.3
   Adenosine 5-triphosphate + 3-Phosphoglycerate + 0.135668 prot_G00212 => Adenosine 5-diphosphate + 3-Phospho-D-glyceroyl phosphate  (chloroplast)
   Genes: ATSus_1_1G51310

7. ATP:3-phospho-D-glycerate 1-phosphotransferase (reversible), EC 2.7.2.3
   Adenosine 5-diphosphate + 3-Phospho-D-glyceroyl phosphate + 0.00436922 prot_G00832 => Adenosine 5-triphosphate + 3-Phosphoglycerate  (chloroplast)
   Genes: ATSus_1_3G21670

8. ATP:3-phospho-D-glycerate 1-phosphotransferase, EC 2.7.2.3
   Adenosine 5-triphosphate + 3-Phosphoglycerate + 0.135823 prot_G00832 => Adenosine 5-diphosphate + 3-Phospho-D-glyceroyl phosphate  (chloroplast)
   Genes: ATSus_1_3G21670

9. D-glyceraldehyde-3-phosphate:NAD+ oxidoreductase (phosphorylating) (reversible), EC 1.2.1.12, 1.2.1.59
   NADH + H+, proton + 3-Phospho-D-glyceroyl phosphate + 0.140667 prot_G00076 => Orthophosphate + Glyceraldehyde 3-phosphate + NAD+  (chloroplast)
   Genes: ATSus_1_1G25060

10. D-glyceraldehyde-3-phosphate aldose-ketose-isomerase, EC 5.3.1.1
   Glyceraldehyde 3-phosphate + 0.00227585 prot_G00655 => glycerone phosphate  (chloroplast)
   Genes: ATSus_1_2G20970

11. D-glyceraldehyde-3-phosphate aldose-ketose-isomerase (reversible), EC 5.3.1.1
   glycerone phosphate + 0.00710571 prot_G00655 => Glyceraldehyde 3-phosphate  (chloroplast)
   Genes: ATSus_1_2G20970

12. D-glyceraldehyde 3-phosphate:NADP+ oxidoreductase, EC 1.2.1.9, 1.2.1.90
   H2O, water + NADP+ + Glyceraldehyde 3-phosphate + 0.447505 prot_standard => NADPH + 2 H+, proton + 3-Phosphoglycerate  (chloroplast)
   Note: Imported from aragem model, gpr from Uniprot

13. D-glyceraldehyde-3-phosphate:NAD+ oxidoreductase (phosphorylating) (reversible), EC 1.2.1.12, 1.2.1.59
   NADH + H+, proton + 3-Phospho-D-glyceroyl phosphate + 0.140475 prot_G00001 => Orthophosphate + Glyceraldehyde 3-phosphate + NAD+  (chloroplast)
   Genes: ATSus_1_1G71230

14. D-glyceraldehyde-3-phosphate:NAD+ oxidoreductase (phosphorylating), EC 1.2.1.12, 1.2.1.59
   Orthophosphate + Glyceraldehyde 3-phosphate + NAD+ + 0.0862292 prot_G00076 => NADH + H+, proton + 3-Phospho-D-glyceroyl phosphate  (chloroplast)
   Genes: ATSus_1_1G25060

15. D-fructose-1,6-bisphosphate D-glyceraldehyde-3-phosphate-lyase (glycerone-phosphate-forming) (reversible), EC 4.1.2.13
   4 H+, proton + glycerone phosphate + Glyceraldehyde 3-phosphate + 1.22417 prot_G00512 => Fructose 1,6-bisphosphate  (chloroplast)
   Genes: ATSus_1_2G10250

16. D-fructose-1,6-bisphosphate D-glyceraldehyde-3-phosphate-lyase (glycerone-phosphate-forming), EC 4.1.2.13
   Fructose 1,6-bisphosphate + 0.151835 prot_G00512 => 4 H+, proton + glycerone phosphate + Glyceraldehyde 3-phosphate  (chloroplast)
   Genes: ATSus_1_2G10250

17. D-fructose-1,6-bisphosphate D-glyceraldehyde-3-phosphate-lyase (glycerone-phosphate-forming) (reversible), EC 4.1.2.13
   4 H+, proton + glycerone phosphate + Glyceraldehyde 3-phosphate + 1.24014 prot_G00515 => Fructose 1,6-bisphosphate  (chloroplast)
   Genes: ATSus_1_2G21130

18. D-fructose-1,6-bisphosphate D-glyceraldehyde-3-phosphate-lyase (glycerone-phosphate-forming), EC 4.1.2.13
   Fructose 1,6-bisphosphate + 0.153816 prot_G00515 => 4 H+, proton + glycerone phosphate + Glyceraldehyde 3-phosphate  (chloroplast)
   Genes: ATSus_1_2G21130

19. D-fructose-1,6-bisphosphate D-glyceraldehyde-3-phosphate-lyase (glycerone-phosphate-forming) (reversible), EC 4.1.2.13
   4 H+, proton + glycerone phosphate + Glyceraldehyde 3-phosphate + 1.24274 prot_G01108 => Fructose 1,6-bisphosphate  (chloroplast)
   Genes: ATSus_1_4G46180

20. D-fructose-1,6-bisphosphate D-glyceraldehyde-3-phosphate-lyase (glycerone-phosphate-forming), EC 4.1.2.13
   Fructose 1,6-bisphosphate + 0.154139 prot_G01108 => 4 H+, proton + glycerone phosphate + Glyceraldehyde 3-phosphate  (chloroplast)
   Genes: ATSus_1_4G46180

21. D-glyceraldehyde-3-phosphate:NAD+ oxidoreductase (phosphorylating), EC 1.2.1.12, 1.2.1.59
   Orthophosphate + Glyceraldehyde 3-phosphate + NAD+ + 0.0861111 prot_G00001 => NADH + H+, proton + 3-Phospho-D-glyceroyl phosphate  (chloroplast)
   Genes: ATSus_1_1G71230

22. D-phosphoglycerate 2,3-phosphomutase (reversible), EC 5.4.2.11, 5.4.2.12
   3-Phosphoglycerate + 0.0163868 prot_G00107 => 2-Phosphoglycerate  (chloroplast)
   Genes: ATSus_1_1G30610

23. 2-phospho-D-glycerate hydro-lyase (phosphoenolpyruvate-forming), EC 4.2.1.11
   2-Phosphoglycerate + 0.0517645 prot_G00308 => H2O, water + Phosphoenolpyruvate  (chloroplast)
   Genes: ATSus_1_1G65900

24. 2-phospho-D-glycerate hydro-lyase (phosphoenolpyruvate-forming) (reversible), EC 4.2.1.11
   H2O, water + Phosphoenolpyruvate + 0.349452 prot_G00308 => 2-Phosphoglycerate  (chloroplast)
   Genes: ATSus_1_1G65900

25. D-phosphoglycerate 2,3-phosphomutase, EC 5.4.2.11, 5.4.2.12
   2-Phosphoglycerate + 0.00271406 prot_G00107 => 3-Phosphoglycerate  (chloroplast)
   Genes: ATSus_1_1G30610

26. D-phosphoglycerate 2,3-phosphomutase (reversible), EC 5.4.2.11, 5.4.2.12
   3-Phosphoglycerate + 0.016358 prot_G00202 => 2-Phosphoglycerate  (chloroplast)
   Genes: ATSus_1_1G69800

27. D-phosphoglycerate 2,3-phosphomutase, EC 5.4.2.11, 5.4.2.12
   2-Phosphoglycerate + 0.00270929 prot_G00202 => 3-Phosphoglycerate  (chloroplast)
   Genes: ATSus_1_1G69800

Genes: ATSus_1_1G39000, ATSus_1_3G32190, ATSus_1_5G51710, ATSus_1_1G65900, ATSus_1_2G22100, ATSus_1_5G60180, ATSus_1_2G20970, ATSus_1_1G25060, ATSus_1_1G71230, ATSus_1_2G10250, ATSus_1_2G21130, ATSus_1_4G46180, ATSus_1_1G51310, ATSus_1_3G21670, ATSus_1_1G30610, ATSus_1_1G69800

Subsystem: MetaCyc:glycolysis IV